2702.107 (emmamglass/Gardnerella_Pangenome): Tryptophan metabolism
Organism: Gardnerella vaginalis
3 reactions and 3 genes.
The model file names no subsystems; reactions are grouped by the subsystem or pathway that their identifiers have in BiGG, VMH, KEGG or MetaCyc, so a group may be only a fragment of its pathway.
Gene identifiers with a prefix, such as sff:FOB90_08355, appear to be sequence matches in KEGG and can belong to other species.

- Serotonin + Acetyl-CoA -> N-Acetylserotonin + CoA + H+ in the cytosol. Acetyl-CoA:aralkylamine N-acetyltransferase (EC 2.3.1.87), encoded by sff:FOB90_08355.
- O2 + L-Tryptophan -> Indole-3-acetamide + H2O + CO2 in the cytosol. L-Tryptophan:oxygen 2-oxidoreductase(decarboxylating) (EC 1.13.12.3), no gene assigned.
- Indole-3-acetamide + H2O -> Indoleacetate + NH3 in the cytosol. Indole Acetamide Hydrolase (EC 3.5.1.4), encoded by vei:Veis_0353 or lagg:B0E33_10030.

Genes: vei:Veis_0353, lagg:B0E33_10030, sff:FOB90_08355